genome6 (anttonalberdi/metadeep): Calvin-Benson-Bassham cycle
Organism: an organism or community that the file does not name
5 reactions and 9 genes.
The model file names no subsystems; reactions are grouped by the subsystem or pathway that their identifiers have in BiGG, VMH, KEGG or MetaCyc, so a group may be only a fragment of its pathway.

1. sedoheptulose bisphosphate aldolase
   D-sedoheptulose 1,7-bisphosphate <=> glycerone phosphate + D-erythrose 4-phosphate  (cytosol)
   Genes: (NODE_2221_length_12546_cov_32.079097_7) or (NODE_21_length_141328_cov_32.299590_113) or (NODE_20_length_141765_cov_40.212808_35) or (NODE_92_length_94975_cov_33.482585_64) or (NODE_83_length_98646_cov_32.917913_23)

2. transketolase
   D-erythrose 4-phosphate + D-xylulose 5-phosphate <=> β-D-fructofuranose 6-phosphate + D-glyceraldehyde 3-phosphate  (cytosol)
   Genes: (NODE_448_length_41610_cov_32.899940_5) or (NODE_448_length_41610_cov_32.899940_6)

3. transketolase
   D-sedoheptulose 7-phosphate + D-glyceraldehyde 3-phosphate <=> D-ribose 5-phosphate + D-xylulose 5-phosphate  (cytosol)
   Genes: (NODE_448_length_41610_cov_32.899940_5) or (NODE_448_length_41610_cov_32.899940_6)

4. ribose-5-phosphate isomerase A
   D-ribose 5-phosphate <=> D-ribulose 5-phosphate  (cytosol)
   Genes: NODE_539_length_37684_cov_32.258125_6

5. fructose-1,6-bisphosphatase
   β-D-fructofuranose 1,6-bisphosphate + H2O => β-D-fructofuranose 6-phosphate + phosphate  (cytosol)
   Genes: NODE_436_length_42537_cov_29.867944_30

Genes: NODE_2221_length_12546_cov_32.079097_7, NODE_21_length_141328_cov_32.299590_113, NODE_20_length_141765_cov_40.212808_35, NODE_92_length_94975_cov_33.482585_64, NODE_83_length_98646_cov_32.917913_23, NODE_539_length_37684_cov_32.258125_6, NODE_448_length_41610_cov_32.899940_5, NODE_448_length_41610_cov_32.899940_6, NODE_436_length_42537_cov_29.867944_30